Pathway: Quorum sensing - Mycobacterium tuberculosis H37Ra
KEGG pathway mra02024
Organism: Mycobacterium tuberculosis H37Ra (Prokaryotes > Bacteria > Actinomycetota > Mycobacterium)
Genes are placed on KEGG's reference pathway by orthology. The organism may not use every step.
Class: Cellular Processes > Cellular community - prokaryotes

Quorum sensing (QS) is a regulatory system that allows bacteria to share information about cell density and adjust gene expression accordingly. All QS bacteria produce and release chemical signal molecules called autoinducers (AIs) that increase in concentration as a function of cell density. The most commonly studied AIs belong to one of the following three categories: acylated homoserine lactones, also referred to as AI-1, used by Gram-negative bacteria; peptide signals, used by Gram-positive bacteria; and AI-2, used by both Gram-negative and Gram-positive bacteria. QS can be divided into at least 4 steps: production of AIs by the bacterial cell; release of AIs, either actively or passively, into the surrounding environment; recognition of AIs by specific receptors; and leading to changes in gene regulation once they exceed a threshold concentration. The processes controlled by QS include virulence, competence, conjugation, antibiotic production, motility, sporulation, and biofilm formation.

## Genes
trpE (MRA_1619): anthranilate synthase component I [K01657; EC 4.1.3.27]
aroG (MRA_2193): putative phospho-2-dehydro-3-deoxyheptonate aldolase [K01626; EC 2.5.1.54]
kdpE (MRA_1035): transcriptional regulatory protein KdpE [K07667]
gadB (MRA_3473): glutamate decarboxylase [K01580; EC 4.1.1.15]
fadD15 (MRA_2202): long-chain-fatty-acid--CoA ligase [K01897; EC 6.2.1.3]
MRA_3711: Crp/Fnr familytranscriptional regulator [K10914]
ribG (MRA_1418): riboflavin-specific deaminase [K11752; EC 3.5.4.26, 1.1.1.193]
dppA (MRA_3700): peptide ABC transporter permease protein [K15580]
dppB (MRA_3699): peptide ABC transporter permease protein [K15581]
dppC (MRA_3698): peptide ABC transporter permease protein [K15582]
dppD (MRA_3697): peptide ABC transporter ATP-binding protein [K10823, K15583]
MRA_2614: extracellular solute-binding protein [K02035]
MRA_3960: putative inner membrane protein translocase component YidC [K03217]
secE1 (MRA_0649): translocase [K03073]
secG (MRA_1448): protein-export membrane protein [K03075]
secY (MRA_0740): preprotein translocase subunit SecY [K03076]
yajC (MRA_2617): preprotein translocase subunit YajC [K03210]
secA2 (MRA_1833): translocase [K03070; EC 7.4.2.8]
secA1 (MRA_3281): translocase [K03070; EC 7.4.2.8]
ftsY (MRA_2946): signal recognition particle FtsY [K03110]
ffh (MRA_2941): signal recognition particle protein Ffh [K03106; EC 3.6.5.4]
plcD (MRA_1766): putative phospholipase [K01114; EC 3.1.4.3]
